Cardiolipin Biosynthesis CL(18:1(9Z)/18:4(6Z,9Z,12Z,15Z)/16:1(9Z)/22:5(4Z,7Z,10Z,13Z,16Z)) (SMP0214984)

Organism: Homo sapiens
Category: Metabolite Pathway / Metabolic

Reactions among these elements
1. Dihydroxyacetone phosphate + NADH => Glycerol 3-phosphate + NAD; catalysed by Glycerol-3-phosphate dehydrogenase [NAD(+)], cytoplasmic (GPD1)
2. Oleoyl-CoA + Glycerol 3-phosphate => Coenzyme A + LysoPA(18:1(9Z)/0:0); catalysed by Glycerol-3-phosphate acyltransferase (GPAM), glycerol-3-phosphate acyltransferase
3. LysoPA(18:1(9Z)/0:0) + Stearidonoyl-CoA => Coenzyme A + PA(18:1(9Z)/18:4(6Z,9Z,12Z,15Z)); catalysed by 1-Acyl-sn-glycerol-3-phosphate acyltransferase epsilon

Proteins
Glycerol-3-phosphate dehydrogenase [NAD(+)], cytoplasmic (GPD1, P21695); 1-Acyl-sn-glycerol-3-phosphate acyltransferase epsilon (AGPAT5, Q9NUQ2); Phosphatidate cytidylyltransferase 2 (CDS2, O95674); CDP-diacylglycerol--glycerol-3-phosphate 3-phosphatidyltransferase, mitochondrial (PGS1, Q32NB8); Phosphatidylglycerophosphatase and protein-tyrosine phosphatase 1 (PTPMT1, Q8WUK0); Cardiolipin synthase (CRLS1, Q9UJA2); Glycerol-3-phosphate acyltransferase

Genes in the diagram
GPAM

Metabolites
CDP-DG(16:1(9Z)/22:5(4Z,7Z,10Z,13Z,16Z)); Coenzyme A; Cytidine monophosphate; Cytidine triphosphate; Dihydroxyacetone phosphate; Glycerol 3-phosphate; Hydrogen Ion; LysoPA(18:1(9Z)/0:0); NAD; NADH; Oleoyl-CoA; PA(18:1(9Z)/18:4(6Z,9Z,12Z,15Z)); PG(16:0/16:0); Phosphate; Pyrophosphate; Stearidonoyl-CoA; Water

Description
Cardiolipin (CL) is an important component of the inner mitochondrial membrane where it constitutes about 20% of the total lipid composition. It is essential for the optimal function of numerous enzymes that are involved in mitochondrial energy metabolism (Wikipedia). Cardiolipin biosynthesis occurs mainly in the mitochondria, but there also exists an alternative synthesis route for CDP-diacylglycerol that takes place in the endoplasmic reticulum. This second route may supplement this pathway. All membrane-localized enzymes are coloured dark green in the image. First, dihydroxyacetone phosphate (or glycerone phosphate) from glycolysis is used by the cytosolic enzyme glycerol-3-phosphate dehydrogenase [NAD(+)] to synthesize sn-glycerol 3-phosphate. Second, the mitochondrial outer membrane enzyme glycerol-3-phosphate acyltransferase esterifies an acyl-group to the sn-1 position of sn-glycerol 3-phosphate to form 1-acyl-sn-glycerol 3-phosphate (lysophosphatidic acid or LPA). Third, the enzyme 1-acyl-sn-glycerol-3-phosphate acyltransferase converts LPA into phosphatidic acid (PA or 1,2-diacyl-sn-glycerol 3-phosphate) by esterifying an acyl-group to the sn-2 position of the glycerol backbone. PA is then transferred to the inner mitochondrial membrane to continue cardiolipin synthesis. Fourth, magnesium-dependent phosphatidate cytidylyltransferase catalyzes the conversion of PA into CDP-diacylglycerol. Fifth, CDP-diacylglycerol--glycerol-3-phosphate 3-phosphatidyltransferase synthesizes phosphatidylglycerophosphate (PGP). Sixth, phosphatidylglycerophosphatase and protein-tyrosine phosphatase dephosphorylates PGP to form phosphatidylglycerol (PG). Last, cardiolipin synthase catalyzes the synthesis of cardiolipin by transferring a phosphatidyl group from a second CDP-diacylglycerol to PG. It requires a divalent metal cation cofactor.

References
PMID 16678169, PMID 21173190, PMID 22409430, PMID 16460752, PMID 24549054, PMID 7772607, PMID 14702039, PMID 17974005